Histidine metabolism in Escherichia coli KTE156
Subsystem of AGORA2 Escherichia coli KTE156, a genome-scale metabolic model of Escherichia coli KTE156, version 2.01. It holds 16 reactions and 16 genes.

- ATP + 5-Phospho-alpha-D-ribose 1-diphosphate => Diphosphate + 1-(5-Phosphoribosyl)-ATP in the cytosol. ATP phosphoribosyltransferase (EC 2.4.2.17), encoded by 1182730.3.2741_1.peg. MetaNetX MNXR68424.
- H2O + 1-(5-Phosphoribosyl)-ATP => H+ + Diphosphate + 1-(5-Phosphoribosyl)-AMP in the cytosol. phosphoribosyl-ATP pyrophosphatase (EC 3.6.1.31), encoded by 1182730.3.2748_5_4.peg. MetaNetX MNXR4426.
- H2O + 1-(5-Phosphoribosyl)-AMP => 1-(5-Phosphoribosyl)-5-[(5-phosphoribosylamino)methylideneamino]imidazole-4-carboxamide in the cytosol. phosphoribosyl-AMP cyclohydrolase (EC 3.5.4.19), encoded by 1182730.3.2748_5_4.peg. MetaNetX MNXR4424.
- 1-(5-Phosphoribosyl)-5-[(5-phosphoribosylamino)methylideneamino]imidazole-4-carboxamide <=> 5-[(5-phospho-1-deoxyribulos-1-ylamino)methylideneamino]-1-(5-phosphoribosyl)imidazole-4-carboxamide in the cytosol. 1-(5-phosphoribosyl)-5-[(5-phosphoribosylamino)methylideneamino)imidazole-4-carboxamide isomerase (EC 5.3.1.16), encoded by 1182730.3.2746_6.peg. MetaNetX MNXR4439.
- L-glutamine + 5-[(5-phospho-1-deoxyribulos-1-ylamino)methylideneamino]-1-(5-phosphoribosyl)imidazole-4-carboxamide => 5-Amino-1-(5-Phospho-D-ribosyl)imidazole-4-carboxamide + D-erythro-1-(Imidazol-4-yl)glycerol 3-phosphate + L-glutamate + H+ in the cytosol. Imidazole-glycerol-3-phosphate synthase (EC 2.4.2.-), encoded by 1182730.3.2745_7.peg. MetaNetX MNXR31741.
- D-erythro-1-(Imidazol-4-yl)glycerol 3-phosphate => H2O + 3-(Imidazol-4-yl)-2-oxopropyl phosphate in the cytosol. imidazoleglycerol-phosphate dehydratase (EC 4.2.1.19), encoded by 1182730.3.2744_11_8.peg. MetaNetX MNXR3090.
- 2-Oxoglutarate + L-Histidinol phosphate <=> L-glutamate + 3-(Imidazol-4-yl)-2-oxopropyl phosphate in the cytosol. Histidinol-phosphate aminotransferase (EC 2.6.1.9), encoded by 1182730.3.2743_9.peg. MetaNetX MNXR31722.
- N-Formimidoyl-L-glutamate + H2O + H+ => Formamide + L-glutamate in the cytosol. formimidoylglutamase (EC 3.5.3.8), encoded by A31A_RS21105. MetaNetX MNXR33152.
- H2O + L-Histidinol phosphate => L-Histidinol + phosphate in the cytosol. histidinol-phosphatase (EC 3.1.3.15), encoded by 1182730.3.2744_11_8.peg. MetaNetX MNXR2969.
- H2O + L-Histidinol + 2 NAD+ => 3 H+ + L-histidine + 2 NADH in the cytosol. histidinol dehydrogenase (EC 1.1.1.23), encoded by 1182730.3.2742_15.peg. MetaNetX MNXR2968.
- H+ + L-histidine => CO2 + Histamine in the cytosol. Histidine Decarboxylase (EC 4.1.1.22, 4.1.1.28), encoded by WP_001005586.1 or A31A_RS00070. Rhea 20843; KEGG R01167; MetaNetX MNXR100581.
- L-Histidinol + NAD+ <=> H+ + L-Histidinal + NADH in the cytosol. L-histidinol:NAD+ oxidoreductase, encoded by (A31A_RS09695 or WP_001572810.1) or (WP_001572810.1 or A31A_RS09695). MetaNetX MNXR58251.
- H2O + L-Histidinal + NAD+ => 2 H+ + L-histidine + NADH in the cytosol. L-histidinal:NAD+ oxidoreductase, encoded by (WP_001572810.1 or A31A_RS09695) or (A31A_RS09695 or WP_001572810.1). MetaNetX MNXR59227.
- H2O + imidazole-4-acetaldehyde + NAD+ => 2 H+ + imidazol-4-ylacetate + NADH in the cytosol. Imidazole Acetaldeyde Dehydrogenase (EC 1.2.1.3), encoded by WP_000183980.1 or WP_000153502.1. Rhea 31062; KEGG R04065; MetaNetX MNXR95745.
- H2O + Indole-3-acetamide => indole-3-acetate + Ammonium in the cytosol. iad[c] amidohydrolase (EC 3.5.1.4), encoded by A31A_RS18065. MetaNetX MNXR81679.
- H2O + N-Formyl-L-aspartate <=> L-aspartate + Formate in the cytosol. N-Formyl-L-aspartate amidohydrolase, encoded by A31A_RS11030.